Propanoate metabolism in Streptococcus thermophilus LMD 9
Subsystem of AGORA2 Streptococcus thermophilus LMD 9, a genome-scale metabolic model of Streptococcus thermophilus LMD 9, version 2.01. It holds 8 reactions and 14 genes.

- 2-Hydroxybutyrate + NAD+ <-> 2-Oxobutanoate + H+ + NADH in the cytosol. 2-Hydroxybutyrate:NAD+ Oxidoreductase (EC 1.1.1.27), encoded by STER_RS06205 or STER_RS03415 or WP_011680946.1 or H0506_RS05880 [WP_011226177.1].
- 2-Oxobutanoate + CoA -> Formate + Propanoyl-CoA in the cytosol. 2-Oxobutanoate formate lyase (EC 2.3.1.54), encoded by STER_RS07960.
- phosphate + Propanoyl-CoA -> CoA + Propanoyl phosphate in the cytosol. Phosphate acetyltransferase (EC 2.3.1.8), encoded by STER_RS06985 or WP_011681424.1.
- ADP + Propanoyl phosphate <-> ATP + Propionate in the cytosol. Propionate kinase (EC 2.7.2.1), encoded by WP_011681683.1 or STER_RS08960.
- (S)-methylmalonyl-CoA(5-) + Pyruvate <-> Oxaloacetate + Propanoyl-CoA in the cytosol. S 2 Methyl 3 oxopropanoyl CoA pyruvate carboxyltransferase, encoded by STER_RS02750 or H0506_RS02640 [WP_002947266.1].
- Malonyl-CoA + Pyruvate <-> Acetyl-CoA + Oxaloacetate in the cytosol. Malonyl CoA pyruvate carboxytransferase, encoded by STER_RS02750 or H0506_RS02640 [WP_002947266.1].
- ATP + H+ + Isobutyrate, 2-Methylpropanoate <-> 2-Methylpropanoyl phosphate + ADP in the cytosol. ATP:branched-chain-fatty-acid 1-phosphotransferase, encoded by WP_002949766.1.
- CoA + 3-oxopropanoate + NADP+ <-> H+ + Malonyl-CoA + NADPH in the cytosol. 3-Oxopropanoate:NADP+ oxidoreductase (decarboxylating, CoA-acetylating), encoded by WP_011681318.1 or STER_RS06290.